4 hydroxyphenylacetate catabolism in an organism or community that the file does not name
Subsystem of SRR9219989.asm1 (Gibbons-Lab/2021_microbiome_course_data), a genome-scale metabolic model of an organism or community that the file does not name. It holds 9 reactions and 6 genes.
The model file names no subsystems; reactions are grouped by the subsystem or pathway that their identifiers have in BiGG, VMH, KEGG or MetaCyc, so a group may be only a fragment of its pathway.

1. 4 hydroxyphenylacetate 3 monooxygenase nadh, EC 1.14.14.9
   4 Hydroxyphenylacetic acid C8H8O3 + H+ + Nicotinamide adenine dinucleotide - reduced + O2 => 3-4-Dihydroxyphenylacetate + H2O + Nicotinamide adenine dinucleotide  (cytosol)
   Genes: k141_264_146

2. 3 4 dihydroxyphenylacetate 2 3 dioxygenase, EC 1.13.11.15
   3-4-Dihydroxyphenylacetate + O2 => 2-Hydroxy-5-carboxymethylmuconate-Semialdehyde + H+  (cytosol)

3. 4 carboxy 2 hydroxymuconate 6 semialdehyde dehydrogenase, EC 1.1.1.312, 1.2.1.60
   2-Hydroxy-5-carboxymethylmuconate-Semialdehyde + H2O + Nicotinamide adenine dinucleotide => 5-Carboxymethyl-2-hydroxymuconate + 2 H+ + Nicotinamide adenine dinucleotide - reduced  (cytosol)
   Genes: k141_192_132 or k141_65_25

4. 5 carboxymethyl 2 hydroxymuconate delta isomerase, EC 5.3.3.10
   5-Carboxymethyl-2-hydroxymuconate => 5-Carboxy-2-oxohept-3-enedioate  (cytosol)

5. 5 carboxy 2 oxohept 3 enedioate decarboxylation
   5-Carboxy-2-oxohept-3-enedioate + H+ => 2-Hydroxyhepta-2-4-dienedioate + CO2  (cytosol)
   Genes: k141_249_14

6. 2hh24dd hydratase
   2-Hydroxyhepta-2-4-dienedioate + H2O => 4-Hydroxy-2-ketopimelate  (cytosol)
   Genes: k141_87_48

7. 4h2kpi Lyase, EC 4.1.2.52
   4-Hydroxy-2-ketopimelate => Pyruvate + Succinic semialdehyde  (cytosol)
   Genes: k141_270_4

8. 4 hydroxyphenylacetate 3 monooxygenase nadh, EC 1.14.14.9
   4-Hydroxyphenylacetate + H+ + Nicotinamide adenine dinucleotide - reduced + O2 => 3-4-Dihydroxyphenylacetate + H2O + Nicotinamide adenine dinucleotide  (cytosol)
   Genes: k141_264_146

9. 3 4 dihydroxyphenylacetate 2 3 dioxygenase, EC 1.13.11.15
   3-4-Dihydroxyphenylacetate + O2 => 2-Hydroxy-5-carboxymethylmuconate-Semialdehyde + H+  (cytosol)

Genes: k141_87_48, k141_270_4, k141_264_146, k141_192_132, k141_65_25, k141_249_14